Fructose and mannose metabolism in an organism or community that the file does not name
Subsystem of Tepidimicrobiaceae_MAG_03_testmultiplegenomes (TheMEMOLab/SalmonMicrobialGenomeAtlas_SMGA), a genome-scale metabolic model of an organism or community that the file does not name. It holds 3 reactions and 3 genes.
The model file names no subsystems; reactions are grouped by the subsystem or pathway that their identifiers have in BiGG, VMH, KEGG or MetaCyc, so a group may be only a fragment of its pathway.

1. D mannose 6 phosphate 1 6 phosphomutase, EC 5.4.2.8
   D-Mannose 6-phosphate <-> D-Mannose 1-phosphate  (cytosol)
   Genes: Tepidimicrobiaceae_MAG_03__testmultiplegenomes.RAST.CDS.736

2. D Fructose 1 phosphate D glyceraldehyde 3 phosphate lyase, EC 4.1.2.13
   D-Fructose 1-phosphate <-> Dihydroxyacetone phosphate + D-Glyceraldehyde  (cytosol)
   Genes: Tepidimicrobiaceae_MAG_03__testmultiplegenomes.RAST.CDS.293

3. D sorbitol 6 phosphate NAD 2 oxidoreductase, EC 1.1.1.140
   NAD+ + D-Sorbitol 6-phosphate <-> H+ + NADH + D-Fructose 6-phosphate  (cytosol)
   Genes: Tepidimicrobiaceae_MAG_03__testmultiplegenomes.RAST.CDS.1633